AGORA2 Escherichia coli KTE176: Transport, periplasmatic (part 2 of 6)
Organism: Escherichia coli KTE176
1134 reactions.

reaction | equation | compartment | EC | gene rule | PMID
ALAGLNtex: L-alanyl-L-glutamine diffusion extracellular to periplasm | L-alanyl-L-glutamine [extracellular space] <=> L-alanyl-L-glutamine [periplasm] | several | - | - | -
ALAGLNabcpp: L-alanyl-L-glutamine transport via ABC system, periplasmatic | L-alanyl-L-glutamine [periplasm] + ATP [cytosol] + H2O [cytosol] => ADP [cytosol] + L-alanyl-L-glutamine [cytosol] + H+ [cytosol] + phosphate [cytosol] | several | - | - | -
ALAGLUtex: L-alanyl-L-glutamate diffusion extracellular to periplasm | L-alanyl-L-glutamate [extracellular space] <=> L-alanyl-L-glutamate [periplasm] | several | - | - | -
ALAGLUabcpp: L-alanyl-L-glutamate transport via ABC system, periplasmatic | L-alanyl-L-glutamate [periplasm] + ATP [cytosol] + H2O [cytosol] => ADP [cytosol] + L-alanyl-L-glutamate [cytosol] + H+ [cytosol] + phosphate [cytosol] | several | - | - | -
ALAGLYtex: L-alanylglycine diffusion extracellular to periplasm | L-alanylglycine [extracellular space] <=> L-alanylglycine [periplasm] | several | - | - | -
ALAGLYabcpp: L-alanylglycine transport via ABC system, periplasmatic | L-alanylglycine [periplasm] + ATP [cytosol] + H2O [cytosol] => ADP [cytosol] + L-alanylglycine [cytosol] + H+ [cytosol] + phosphate [cytosol] | several | - | - | -
ALAHIStex: L-alanyl-L-histidine diffusion extracellular to periplasm | L-alanyl-L-histidine [extracellular space] <=> L-alanyl-L-histidine [periplasm] | several | - | - | -
ALAHISabcpp: L-alanyl-L-histidine transport via ABC system, periplasmatic | L-alanyl-L-histidine [periplasm] + ATP [cytosol] + H2O [cytosol] => ADP [cytosol] + L-alanyl-L-histidine [cytosol] + H+ [cytosol] + phosphate [cytosol] | several | - | - | -
ALALEUtex: L-alanyl-L-leucine diffusion extracellular to periplasm | L-alanyl-L-leucine [extracellular space] <=> L-alanyl-L-leucine [periplasm] | several | - | - | -
ALALEUabcpp: L-alanyl-L-leucine transport via ABC system, periplasmatic | L-alanyl-L-leucine [periplasm] + ATP [cytosol] + H2O [cytosol] => ADP [cytosol] + L-alanyl-L-leucine [cytosol] + H+ [cytosol] + phosphate [cytosol] | several | - | - | -
ALATHRtex: L-alanyl-L-threonine diffusion extracellular to periplasm | L-alanyl-L-threonine [extracellular space] <=> L-alanyl-L-threonine [periplasm] | several | - | - | -
ALATHRabcpp: L-alanyl-L-threonine transport via ABC system, periplasmatic | L-alanyl-L-threonine [periplasm] + ATP [cytosol] + H2O [cytosol] => ADP [cytosol] + L-alanyl-L-threonine [cytosol] + H+ [cytosol] + phosphate [cytosol] | several | - | - | -
ALA_Dtex: D-alanine diffusion extracellular to periplasm | D-alanine [extracellular space] <=> D-alanine [periplasm] | several | - | - | -
DALAt2rpp: D-Alanine Transport via Proton Symport, periplasmatic | D-alanine [periplasm] + H+ [periplasm] <=> D-alanine [cytosol] + H+ [cytosol] | several | - | - | -
ALA_Ltex: L-alanine diffusion extracellular to periplasm | L-alanine [extracellular space] <=> L-alanine [periplasm] | several | - | - | -
ALAPAT4tepp: Transport of Alanine via Pat4, periplasmatic | L-alanine [periplasm] <=> L-alanine [cytosol] | several | - | - | -
ALAt2pp: L-alanine transport in via proton symport, periplasmatic | L-alanine [periplasm] + H+ [periplasm] => L-alanine [cytosol] + H+ [cytosol] | several | - | - | -
ALLTNtex: Allantoin diffusion extracellular to periplasm | Allantoin [extracellular space] <=> Allantoin [periplasm] | several | - | - | -
ALLTNt2rpp: Allatoin transport in via proton symport, periplasmatic | Allantoin [periplasm] + H+ [periplasm] <=> Allantoin [cytosol] + H+ [cytosol] | several | - | - | -
ALPZ_4OH_GLCtex: 4-Hydroxyalprazolam Glucuronide diffusion extracellular to periplasm | 4-Hydroxyalprazolam Glucuronide [extracellular space] <=> 4-Hydroxyalprazolam Glucuronide [periplasm] | several | - | - | -
ALPZ_4OH_GLCt2pp: Glucuronate transport in via proton symport 4-Hydroxyalprazolam Glucuronide, periplasmatic | 4-Hydroxyalprazolam Glucuronide [periplasm] + H+ [periplasm] => 4-Hydroxyalprazolam Glucuronide [cytosol] + H+ [cytosol] | several | - | - | -
ALPZ_4OHtepp: beta-glucuronidase reaction product export 4-Hydroxyalprazolam, periplasmatic | 4-Hydroxyalprazolam [cytosol] => 4-Hydroxyalprazolam [periplasm] | several | - | - | -
ALPZ_4OHtex: 4-Hydroxyalprazolam diffusion extracellular to periplasm | 4-Hydroxyalprazolam [extracellular space] <=> 4-Hydroxyalprazolam [periplasm] | several | - | - | -
ALPZ_AOH_GLCtex: Alpha-Hydroxyalprazolam Glucuronide diffusion extracellular to periplasm | Alpha-Hydroxyalprazolam Glucuronide [extracellular space] <=> Alpha-Hydroxyalprazolam Glucuronide [periplasm] | several | - | - | -
ALPZ_AOH_GLCt2pp: Glucuronate transport in via proton symport Alpha-Hydroxyalprazolam Glucuronide, periplasmatic | Alpha-Hydroxyalprazolam Glucuronide [periplasm] + H+ [periplasm] => Alpha-Hydroxyalprazolam Glucuronide [cytosol] + H+ [cytosol] | several | - | - | -
ALPZ_AOHtepp: beta-glucuronidase reaction product export Alpha-Hydroxyalprazolam, periplasmatic | Alpha-Hydroxyalprazolam [cytosol] => Alpha-Hydroxyalprazolam [periplasm] | several | - | - | -
ALPZ_AOHtex: Alpha-Hydroxyalprazolam diffusion extracellular to periplasm | Alpha-Hydroxyalprazolam [extracellular space] <=> Alpha-Hydroxyalprazolam [periplasm] | several | - | - | -
AM14_GLCtex: Desmethylalfentanil Glucuronide (AM14 Glucuronide) diffusion extracellular to periplasm | Desmethylalfentanil Glucuronide (AM14 Glucuronide) [extracellular space] <=> Desmethylalfentanil Glucuronide (AM14 Glucuronide) [periplasm] | several | - | - | -
AM14_GLCt2pp: Glucuronate transport in via proton symport Desmethylalfentanil Glucuronide (AM14 Glucuronide), periplasmatic | Desmethylalfentanil Glucuronide (AM14 Glucuronide) [periplasm] + H+ [periplasm] => Desmethylalfentanil Glucuronide (AM14 Glucuronide) [cytosol] + H+ [cytosol] | several | - | - | -
AM14tepp: beta-glucuronidase reaction product export Desmethylalfentanil (AM14), periplasmatic | Desmethylalfentanil (AM14) [cytosol] => Desmethylalfentanil (AM14) [periplasm] | several | - | - | -
AM14tex: Desmethylalfentanil (AM14) diffusion extracellular to periplasm | Desmethylalfentanil (AM14) [extracellular space] <=> Desmethylalfentanil (AM14) [periplasm] | several | - | - | -
AM1CCStepp: beta-glucuronidase reaction product export AM1c (cyclosporine), periplasmatic | AM1c (cyclosporine) [cytosol] => AM1c (cyclosporine) [periplasm] | several | - | - | -
AM1CCStex: AM1c (cyclosporine) diffusion extracellular to periplasm | AM1c (cyclosporine) [extracellular space] <=> AM1c (cyclosporine) [periplasm] | several | - | - | -
AM1CGLCtex: AM1c-glucuronide (cyclosporine) diffusion extracellular to periplasm | AM1c-glucuronide (cyclosporine) [extracellular space] <=> AM1c-glucuronide (cyclosporine) [periplasm] | several | - | - | -
AM1CGLCt2pp: Glucuronate transport in via proton symport AM1c-glucuronide (cyclosporine), periplasmatic | AM1c-glucuronide (cyclosporine) [periplasm] + H+ [periplasm] => AM1c-glucuronide (cyclosporine) [cytosol] + H+ [cytosol] | several | - | - | -
AM5_GLCtex: N-(4-Hydroxyphenyl)Propanamide Glucuronide (AM5 Glucuronide) diffusion extracellular to periplasm | N-(4-Hydroxyphenyl)Propanamide Glucuronide (AM5 Glucuronide) [extracellular space] <=> N-(4-Hydroxyphenyl)Propanamide Glucuronide (AM5 Glucuronide) [periplasm] | several | - | - | -
AM5_GLCt2pp: Glucuronate transport in via proton symport N-(4-Hydroxyphenyl)Propanamide Glucuronide (AM5 Glucuronide), periplasmatic | N-(4-Hydroxyphenyl)Propanamide Glucuronide (AM5 Glucuronide) [periplasm] + H+ [periplasm] => N-(4-Hydroxyphenyl)Propanamide Glucuronide (AM5 Glucuronide) [cytosol] + H+ [cytosol] | several | - | - | -
AM5tepp: beta-glucuronidase reaction product export N-(4-Hydroxyphenyl)Propanamide (AM5), periplasmatic | N-(4-Hydroxyphenyl)Propanamide (AM5) [cytosol] => N-(4-Hydroxyphenyl)Propanamide (AM5) [periplasm] | several | - | - | -
AM5tex: N-(4-Hydroxyphenyl)Propanamide (AM5) diffusion extracellular to periplasm | N-(4-Hydroxyphenyl)Propanamide (AM5) [extracellular space] <=> N-(4-Hydroxyphenyl)Propanamide (AM5) [periplasm] | several | - | - | -
AM6_GLCtex: Desmethylnoralfentanil Glucuronide (AM6 Glucuronide) diffusion extracellular to periplasm | Desmethylnoralfentanil Glucuronide (AM6 Glucuronide) [extracellular space] <=> Desmethylnoralfentanil Glucuronide (AM6 Glucuronide) [periplasm] | several | - | - | -
AM6_GLCt2pp: Glucuronate transport in via proton symport Desmethylnoralfentanil Glucuronide (AM6 Glucuronide), periplasmatic | Desmethylnoralfentanil Glucuronide (AM6 Glucuronide) [periplasm] + H+ [periplasm] => Desmethylnoralfentanil Glucuronide (AM6 Glucuronide) [cytosol] + H+ [cytosol] | several | - | - | -
AM6tepp: beta-glucuronidase reaction product export Desmethylnoralfentanil (AM6), periplasmatic | Desmethylnoralfentanil (AM6) [cytosol] => Desmethylnoralfentanil (AM6) [periplasm] | several | - | - | -
AM6tex: Desmethylnoralfentanil (AM6) diffusion extracellular to periplasm | Desmethylnoralfentanil (AM6) [extracellular space] <=> Desmethylnoralfentanil (AM6) [periplasm] | several | - | - | -
AMIO_C_GLCtex: Carboxylamiodarone Glucuronide (M19) diffusion extracellular to periplasm | Carboxylamiodarone Glucuronide (M19) [extracellular space] <=> Carboxylamiodarone Glucuronide (M19) [periplasm] | several | - | - | -
AMIO_C_GLCt2pp: Glucuronate transport in via proton symport Carboxylamiodarone Glucuronide (M19), periplasmatic | Carboxylamiodarone Glucuronide (M19) [periplasm] + H+ [periplasm] => Carboxylamiodarone Glucuronide (M19) [cytosol] + H+ [cytosol] | several | - | - | -
AMIO_Ctepp: beta-glucuronidase reaction product export Carboxylamiodarone (M12), periplasmatic | Carboxylamiodarone (M12) [cytosol] => Carboxylamiodarone (M12) [periplasm] | several | - | - | -
AMIO_Ctex: Carboxylamiodarone (M12) diffusion extracellular to periplasm | Carboxylamiodarone (M12) [extracellular space] <=> Carboxylamiodarone (M12) [periplasm] | several | - | - | -
AMIO_GLCtex: Amiodarone Glucuronide (M16) diffusion extracellular to periplasm | Amiodarone Glucuronide (M16) [extracellular space] <=> Amiodarone Glucuronide (M16) [periplasm] | several | - | - | -
AMIO_GLCt2pp: Glucuronate transport in via proton symport Amiodarone Glucuronide (M16), periplasmatic | Amiodarone Glucuronide (M16) [periplasm] + H+ [periplasm] => Amiodarone Glucuronide (M16) [cytosol] + H+ [cytosol] | several | - | - | -
AMIOtepp: beta-glucuronidase reaction product export Amiodarone, periplasmatic | Amiodarone [cytosol] => Amiodarone [periplasm] | several | - | - | -
AMIOtex: Amiodarone diffusion extracellular to periplasm | Amiodarone [extracellular space] <=> Amiodarone [periplasm] | several | - | - | -
AMNTD_M6_GLCtex: Amantadine M6 Glucuronide diffusion extracellular to periplasm | Amantadine M6 Glucuronide [extracellular space] <=> Amantadine M6 Glucuronide [periplasm] | several | - | - | -
AMNTD_M6_GLCt2pp: Glucuronate transport in via proton symport Amantadine M6 Glucuronide, periplasmatic | Amantadine M6 Glucuronide [periplasm] + H+ [periplasm] => Amantadine M6 Glucuronide [cytosol] + H+ [cytosol] | several | - | - | -
AMNTD_M6tepp: beta-glucuronidase reaction product export Oxidation Product Of M3 M6, periplasmatic | Oxidation Product Of M3 M6 [cytosol] => Oxidation Product Of M3 M6 [periplasm] | several | - | - | -
AMNTD_M6tex: Oxidation Product Of M3 M6 diffusion extracellular to periplasm | Oxidation Product Of M3 M6 [extracellular space] <=> Oxidation Product Of M3 M6 [periplasm] | several | - | - | -
AMN_B_GLY_GLCtex: 4-Aminobenzoylglycine Glucuronide diffusion extracellular to periplasm | 4-Aminobenzoylglycine Glucuronide [extracellular space] <=> 4-Aminobenzoylglycine Glucuronide [periplasm] | several | - | - | -
AMN_B_GLY_GLCt2pp: Glucuronate transport in via proton symport 4-Aminobenzoylglycine Glucuronide, periplasmatic | 4-Aminobenzoylglycine Glucuronide [periplasm] + H+ [periplasm] => 4-Aminobenzoylglycine Glucuronide [cytosol] + H+ [cytosol] | several | - | - | -
AMN_B_GLYtepp: beta-glucuronidase reaction product export 4-Aminobenzoylglycine, periplasmatic | 4-Aminobenzoylglycine [cytosol] => 4-Aminobenzoylglycine [periplasm] | several | - | - | -
AMN_B_GLYtex: 4-Aminobenzoylglycine diffusion extracellular to periplasm | 4-Aminobenzoylglycine [extracellular space] <=> 4-Aminobenzoylglycine [periplasm] | several | - | - | -
ARAB_Ltex: L-arabinose diffusion extracellular to periplasm | L-arabinose [extracellular space] <=> L-arabinose [periplasm] | several | - | - | -
ARBabcpp: L-arabinose transport via ABC system, periplasmatic | L-arabinose [periplasm] + ATP [cytosol] + H2O [cytosol] => ADP [cytosol] + L-arabinose [cytosol] + H+ [cytosol] + phosphate [cytosol] | several | 3.6.3.17 | - | -
ARBTtex: Arbutin diffusion extracellular to periplasm | Arbutin [extracellular space] <=> Arbutin [periplasm] | several | - | - | -
ARBTptspp: arbutin transport via PEP:Pyr PTS, periplasmatic | Arbutin [periplasm] + Phosphoenolpyruvate [cytosol] => Arbutin 6-phosphate [cytosol] + Pyruvate [cytosol] | several | - | - | -
ARG_Ltex: L-arginine diffusion extracellular to periplasm | L-arginine [extracellular space] <=> L-arginine [periplasm] | several | - | - | -
r1667pp: Y+Lat2 Utilized Transport, periplasmatic | L-arginine [periplasm] + Ornithine [cytosol] <=> L-arginine [cytosol] + Ornithine [periplasm] | several | - | - | -
ORNabcpp: ornithine transport via ABC system, periplasmatic | ATP [cytosol] + H2O [cytosol] + Ornithine [periplasm] => ADP [cytosol] + H+ [cytosol] + Ornithine [cytosol] + phosphate [cytosol] | several | 3.6.3.21 | - | -
PTRCORNt7pp: putrescine/ornithine antiporter, periplasmatic | Ornithine [cytosol] + Putrescine [periplasm] <=> Ornithine [periplasm] + Putrescine [cytosol] | several | - | - | -
ORNtex: Ornithine diffusion extracellular to periplasm | Ornithine [extracellular space] <=> Ornithine [periplasm] | several | - | - | -
PTRCtex2pp: putrescine excretion (cytosol to extracellular), periplasmatic | Putrescine [cytosol] => Putrescine [periplasm] | several | - | - | -
PTRCabcpp: Putrescine-ABC transport, periplasmatic | ATP [cytosol] + H2O [cytosol] + Putrescine [periplasm] => ADP [cytosol] + H+ [cytosol] + phosphate [cytosol] + Putrescine [cytosol] | several | 3.6.3.31 | - | -
PTRCt2pp: putrescine transport in via proton symport, periplasmatic | H+ [periplasm] + Putrescine [periplasm] => H+ [cytosol] + Putrescine [cytosol] | several | - | - | -
PTRCtex: Putrescine diffusion extracellular to periplasm | Putrescine [extracellular space] <=> Putrescine [periplasm] | several | - | - | -
ASN_Ltex: L-asparagine diffusion extracellular to periplasm | L-asparagine [extracellular space] <=> L-asparagine [periplasm] | several | - | - | -
ASNt2rpp: L-asparagine reversible transport via proton symport, periplasmatic | L-asparagine [periplasm] + H+ [periplasm] <=> L-asparagine [cytosol] + H+ [cytosol] | several | - | - | -
ASP_Ltex: L-aspartate diffusion extracellular to periplasm | L-aspartate [extracellular space] <=> L-aspartate [periplasm] | several | - | - | -
ASPabcpp: L-aspartate transport via ABC system, periplasmatic | L-aspartate [periplasm] + ATP [cytosol] + H2O [cytosol] => ADP [cytosol] + L-aspartate [cytosol] + H+ [cytosol] + phosphate [cytosol] | several | 3.6.3.21 | - | -
ASPt2_2ipp: Aspartate transport via proton symport (2 H) irreversible, periplasmatic | L-aspartate [periplasm] + 2 H+ [periplasm] => L-aspartate [cytosol] + 2 H+ [cytosol] | several | - | - | -
ASPt2_3pp: L-asparate transport via proton symport (3 H), periplasmatic | L-aspartate [periplasm] + 3 H+ [periplasm] => L-aspartate [cytosol] + 3 H+ [cytosol] | several | - | - | -
ATVACIDtepp: beta-glucuronidase reaction product export atorvastatin-acid, periplasmatic | atorvastatin-acid [cytosol] => atorvastatin-acid [periplasm] | several | - | - | -
ATVACIDtex: atorvastatin-acid diffusion extracellular to periplasm | atorvastatin-acid [extracellular space] <=> atorvastatin-acid [periplasm] | several | - | - | -
ATVACYLGLUCtex: atorvastatin-acyl-glucuronide / G2 diffusion extracellular to periplasm | atorvastatin-acyl-glucuronide / G2 [extracellular space] <=> atorvastatin-acyl-glucuronide / G2 [periplasm] | several | - | - | -
ATVACYLGLUCt2pp: Glucuronate transport in via proton symport atorvastatin-acyl-glucuronide / G2, periplasmatic | atorvastatin-acyl-glucuronide / G2 [periplasm] + H+ [periplasm] => atorvastatin-acyl-glucuronide / G2 [cytosol] + H+ [cytosol] | several | - | - | -
ATVETHGLUCtex: atorvastatin-ether-glucuronide -G1 diffusion extracellular to periplasm | atorvastatin-ether-glucuronide -G1 [extracellular space] <=> atorvastatin-ether-glucuronide -G1 [periplasm] | several | - | - | -
ATVETHGLUCt2pp: Glucuronate transport in via proton symport atorvastatin-ether-glucuronide -G1, periplasmatic | atorvastatin-ether-glucuronide -G1 [periplasm] + H+ [periplasm] => atorvastatin-ether-glucuronide -G1 [cytosol] + H+ [cytosol] | several | - | - | -
ATVLACGLUCtex: atorvastatin-lactone-ether-glucuronide / G3 diffusion extracellular to periplasm | atorvastatin-lactone-ether-glucuronide / G3 [extracellular space] <=> atorvastatin-lactone-ether-glucuronide / G3 [periplasm] | several | - | - | -
ATVLACGLUCt2pp: Glucuronate transport in via proton symport atorvastatin-lactone-ether-glucuronide / G3, periplasmatic | atorvastatin-lactone-ether-glucuronide / G3 [periplasm] + H+ [periplasm] => atorvastatin-lactone-ether-glucuronide / G3 [cytosol] + H+ [cytosol] | several | - | - | -
ATVLACtepp: beta-glucuronidase reaction product export atorvastatin-lactone, periplasmatic | atorvastatin-lactone [cytosol] => atorvastatin-lactone [periplasm] | several | - | - | -
ATVLACtex: atorvastatin-lactone diffusion extracellular to periplasm | atorvastatin-lactone [extracellular space] <=> atorvastatin-lactone [periplasm] | several | - | - | -
BHPM_GLCtex: Bis-(P-Hydroxy-Phenyl)-Pyridyl-2-Methane Glucuronide diffusion extracellular to periplasm | Bis-(P-Hydroxy-Phenyl)-Pyridyl-2-Methane Glucuronide [extracellular space] <=> Bis-(P-Hydroxy-Phenyl)-Pyridyl-2-Methane Glucuronide [periplasm] | several | - | - | -
BHPM_GLCt2pp: Glucuronate transport in via proton symport Bis-(P-Hydroxy-Phenyl)-Pyridyl-2-Methane Glucuronide, periplasmatic | Bis-(P-Hydroxy-Phenyl)-Pyridyl-2-Methane Glucuronide [periplasm] + H+ [periplasm] => Bis-(P-Hydroxy-Phenyl)-Pyridyl-2-Methane Glucuronide [cytosol] + H+ [cytosol] | several | - | - | -
BHPMtepp: beta-glucuronidase reaction product export (Bis-(P-Hydroxyphenyl)-Pyridyl-2-Methane, periplasmatic | (Bis-(P-Hydroxyphenyl)-Pyridyl-2-Methane [cytosol] => (Bis-(P-Hydroxyphenyl)-Pyridyl-2-Methane [periplasm] | several | - | - | -
BHPMtex: (Bis-(P-Hydroxyphenyl)-Pyridyl-2-Methane diffusion extracellular to periplasm | (Bis-(P-Hydroxyphenyl)-Pyridyl-2-Methane [extracellular space] <=> (Bis-(P-Hydroxyphenyl)-Pyridyl-2-Methane [periplasm] | several | - | - | -
BILR_355tepp: beta-glucuronidase reaction product export BILR 355, periplasmatic | BILR 355 [cytosol] => BILR 355 [periplasm] | several | - | - | -
BILR_355tex: BILR 355 diffusion extracellular to periplasm | BILR 355 [extracellular space] <=> BILR 355 [periplasm] | several | - | - | -
BILR_M10tex: BILR M10 diffusion extracellular to periplasm | BILR M10 [extracellular space] <=> BILR M10 [periplasm] | several | - | - | -
BILR_M10t2pp: Glucuronate transport in via proton symport BILR M10, periplasmatic | BILR M10 [periplasm] + H+ [periplasm] => BILR M10 [cytosol] + H+ [cytosol] | several | - | - | -
BILR_M12tex: BILR M12 diffusion extracellular to periplasm | BILR M12 [extracellular space] <=> BILR M12 [periplasm] | several | - | - | -
BILR_M12t2pp: Glucuronate transport in via proton symport BILR M12, periplasmatic | BILR M12 [periplasm] + H+ [periplasm] => BILR M12 [cytosol] + H+ [cytosol] | several | - | - | -
BILR_M14tepp: beta-glucuronidase reaction product export BILR M14, periplasmatic | BILR M14 [cytosol] => BILR M14 [periplasm] | several | - | - | -
BILR_M14tex: BILR M14 diffusion extracellular to periplasm | BILR M14 [extracellular space] <=> BILR M14 [periplasm] | several | - | - | -
BILR_M15tex: BILR M15 diffusion extracellular to periplasm | BILR M15 [extracellular space] <=> BILR M15 [periplasm] | several | - | - | -
BILR_M15t2pp: Glucuronate transport in via proton symport BILR M15, periplasmatic | BILR M15 [periplasm] + H+ [periplasm] => BILR M15 [cytosol] + H+ [cytosol] | several | - | - | -
BILR_M16tex: BILR M16 diffusion extracellular to periplasm | BILR M16 [extracellular space] <=> BILR M16 [periplasm] | several | - | - | -
BILR_M16t2pp: Glucuronate transport in via proton symport BILR M16, periplasmatic | BILR M16 [periplasm] + H+ [periplasm] => BILR M16 [cytosol] + H+ [cytosol] | several | - | - | -
BILR_M7tepp: beta-glucuronidase reaction product export BILR M7, periplasmatic | BILR M7 [cytosol] => BILR M7 [periplasm] | several | - | - | -
BILR_M7tex: BILR M7 diffusion extracellular to periplasm | BILR M7 [extracellular space] <=> BILR M7 [periplasm] | several | - | - | -
BSN_GLCtex: Bosentan Glucuronide diffusion extracellular to periplasm | Bosentan Glucuronide [extracellular space] <=> Bosentan Glucuronide [periplasm] | several | - | - | -
BSN_GLCt2pp: Glucuronate transport in via proton symport Bosentan Glucuronide, periplasmatic | Bosentan Glucuronide [periplasm] + H+ [periplasm] => Bosentan Glucuronide [cytosol] + H+ [cytosol] | several | - | - | -
BSNtepp: beta-glucuronidase reaction product export Bosentan, periplasmatic | Bosentan [cytosol] => Bosentan [periplasm] | several | - | - | -
BSNtex: Bosentan diffusion extracellular to periplasm | Bosentan [extracellular space] <=> Bosentan [periplasm] | several | - | - | -
BTNtex: Biotin diffusion extracellular to periplasm | Biotin [extracellular space] <=> Biotin [periplasm] | several | - | - | -
BTNT5rpp: Biotin uptake via permease (reversible), periplasmatic | Biotin [periplasm] <=> Biotin [cytosol] | several | - | - | -
BUTSO3tex: butanesulfonate diffusion extracellular to periplasm | butanesulfonate [extracellular space] <=> butanesulfonate [periplasm] | several | - | - | -
BUTSO3abcpp: butanesulfonate transport via ABC system, periplasmatic | ATP [cytosol] + butanesulfonate [periplasm] + H2O [cytosol] => ADP [cytosol] + butanesulfonate [cytosol] + H+ [cytosol] + phosphate [cytosol] | several | - | - | -
BUTtex: butyrate diffusion extracellular to periplasm | Butyrate [extracellular space] <=> Butyrate [periplasm] | several | - | - | -
BUTt2rpp: Butyrate Transport via Proton Symport, Reversible, periplasmatic | Butyrate [periplasm] + H+ [periplasm] <=> Butyrate [cytosol] + H+ [cytosol] | several | - | - | -
BZAMt2rpp: Benzamide transport via proton symport, periplasm | Benzamide [periplasm] + H+ [periplasm] <=> Benzamide [cytosol] + H+ [cytosol] | several | - | - | -
BZ_GLCtex: Benzoic Acid Glucuronide diffusion extracellular to periplasm | Benzoic Acid Glucuronide [extracellular space] <=> Benzoic Acid Glucuronide [periplasm] | several | - | - | -
BZ_GLCt2pp: Glucuronate transport in via proton symport Benzoic Acid Glucuronide, periplasmatic | Benzoic Acid Glucuronide [periplasm] + H+ [periplasm] => Benzoic Acid Glucuronide [cytosol] + H+ [cytosol] | several | - | - | -
BZtepp: beta-glucuronidase reaction product export Benzoate, periplasmatic | benzoate [cytosol] => benzoate [periplasm] | several | - | - | -
BZtex: benzoate diffusion extracellular to periplasm | benzoate [extracellular space] <=> benzoate [periplasm] | several | - | - | -
C02528tex: chenodeoxycholate diffusion extracellular to periplasm | chenodeoxycholate [extracellular space] <=> chenodeoxycholate [periplasm] | several | - | - | -
BIACt2pp: Bile acid transport, chenodeoxycholate, periplasmatic | chenodeoxycholate [periplasm] + H+ [periplasm] <=> chenodeoxycholate [cytosol] + H+ [cytosol] | several | - | - | -
CA2tex: calcium(2+) diffusion extracellular to periplasm | calcium(2+) [extracellular space] <=> calcium(2+) [periplasm] | several | 3.6.3.8 | - | -
CAt4ipp: Calcium transport via proton antiport, irreversible, periplasmatic | calcium(2+) [periplasm] + H+ [cytosol] => calcium(2+) [cytosol] + H+ [periplasm] | several | - | - | -
CARIBUPGLU_Stex: S-carboxy ibuprofen glucuronide diffusion extracellular to periplasm | S-carboxy ibuprofen glucuronide [extracellular space] <=> S-carboxy ibuprofen glucuronide [periplasm] | several | - | - | -
CARIBUPGLU_St2pp: Glucuronate transport in via proton symport (in),S-carboxy ibuprofen glucuronide, periplasmatic | S-carboxy ibuprofen glucuronide [periplasm] + H+ [periplasm] => S-carboxy ibuprofen glucuronide [cytosol] + H+ [cytosol] | several | - | - | -
CARIBUP_Stepp: beta-glucuronidase reaction product export,S-carboxy ibuprofen, periplasmatic | S-carboxy ibuprofen [cytosol] => S-carboxy ibuprofen [periplasm] | several | - | - | -
CARIBUP_Stex: S-carboxy ibuprofen diffusion extracellular to periplasm | S-carboxy ibuprofen [extracellular space] <=> S-carboxy ibuprofen [periplasm] | several | - | - | -
CBL1tex: Cob(I)alamin diffusion extracellular to periplasm | Cob(I)alamin [extracellular space] <=> Cob(I)alamin [periplasm] | several | - | - | -
CBL1abcpp: Cob(1)alamin transport via ABC system, periplasmatic | ATP [cytosol] + Cob(I)alamin [periplasm] + H2O [cytosol] => ADP [cytosol] + Cob(I)alamin [cytosol] + H+ [cytosol] + phosphate [cytosol] | several | 3.6.3.33 | - | -
CBl1tepp: Cobalamin secretion, periplasmatic | Cob(I)alamin [cytosol] => Cob(I)alamin [periplasm] | several | - | - | -
CBL2tex: Cob(II)alamin diffusion extracellular to periplasm | Cob(II)alamin [extracellular space] <=> Cob(II)alamin [periplasm] | several | - | - | -
CBL2abcpp: Cob(II)alamin transport via ABC system, periplasmatic | ATP [cytosol] + Cob(II)alamin [periplasm] + H2O [cytosol] => ADP [cytosol] + Cob(II)alamin [cytosol] + H+ [cytosol] + phosphate [cytosol] | several | - | - | -
CBZ_GLCtex: Carbamazepine Glucuronide diffusion extracellular to periplasm | Carbamazepine Glucuronide [extracellular space] <=> Carbamazepine Glucuronide [periplasm] | several | - | - | -
CBZ_GLCt2pp: Glucuronate transport in via proton symport Carbamazepine Glucuronide, periplasmatic | Carbamazepine Glucuronide [periplasm] + H+ [periplasm] => Carbamazepine Glucuronide [cytosol] + H+ [cytosol] | several | - | - | -
CBZtepp: beta-glucuronidase reaction product export Carbamazepine, periplasmatic | Carbamazepine [cytosol] => Carbamazepine [periplasm] | several | - | - | -
CBZtex: Carbamazepine diffusion extracellular to periplasm | Carbamazepine [extracellular space] <=> Carbamazepine [periplasm] | several | - | - | -
CD2abc1pp: cadmium transport out via ABC system, periplasmatic | ATP [cytosol] + Cadmium [cytosol] + H2O [cytosol] => ADP [cytosol] + Cadmium [periplasm] + H+ [cytosol] + phosphate [cytosol] | several | - | - | -
CD2tex: Cadmium diffusion extracellular to periplasm | Cadmium [extracellular space] <=> Cadmium [periplasm] | several | - | - | -
CD6168_GLCtex: CD6168 Glucuronide diffusion extracellular to periplasm | CD6168 Glucuronide [extracellular space] <=> CD6168 Glucuronide [periplasm] | several | - | - | -
CD6168_GLCt2pp: Glucuronate transport in via proton symport CD6168 Glucuronide, periplasmatic | CD6168 Glucuronide [periplasm] + H+ [periplasm] => CD6168 Glucuronide [cytosol] + H+ [cytosol] | several | - | - | -
CD6168tepp: beta-glucuronidase reaction product export CD6168, periplasmatic | CD6168 [cytosol] => CD6168 [periplasm] | several | - | - | -
CD6168tex: CD6168 diffusion extracellular to periplasm | CD6168 [extracellular space] <=> CD6168 [periplasm] | several | - | - | -
CELLBtex: cellobiose diffusion extracellular to periplasm | cellobiose [extracellular space] <=> cellobiose [periplasm] | several | - | - | -
CELBptspp: cellobiose transport via PEPPyr PTS, periplasmatic | cellobiose [periplasm] + Phosphoenolpyruvate [cytosol] => 6-Phospho-beta-D-glucosyl-(1,4)-D-glucose [cytosol] + Pyruvate [cytosol] | several | - | - | -
CGLYtex: L-cysteinylglycine diffusion extracellular to periplasm | L-cysteinylglycine [extracellular space] <=> L-cysteinylglycine [periplasm] | several | - | - | -
CGLYabcpp: L-cysteinylglycine transport via ABC system, periplasmatic | ATP [cytosol] + L-cysteinylglycine [periplasm] + H2O [cytosol] => ADP [cytosol] + L-cysteinylglycine [cytosol] + H+ [cytosol] + phosphate [cytosol] | several | - | - | -
CHLPHNCL_GLCtex: Chloramphenicol 3-Glucuronide diffusion extracellular to periplasm | Chloramphenicol 3-Glucuronide [extracellular space] <=> Chloramphenicol 3-Glucuronide [periplasm] | several | - | - | -
CHLPHNCL_GLCt2pp: Glucuronate transport in via proton symport Chloramphenicol 3-Glucuronide, periplasmatic | Chloramphenicol 3-Glucuronide [periplasm] + H+ [periplasm] => Chloramphenicol 3-Glucuronide [cytosol] + H+ [cytosol] | several | - | - | -
CHLPHNCLtepp: beta-glucuronidase reaction product export Chloramphenicol, periplasmatic | Chloramphenicol [cytosol] => Chloramphenicol [periplasm] | several | - | - | -
CHLPHNCLtex: Chloramphenicol diffusion extracellular to periplasm | Chloramphenicol [extracellular space] <=> Chloramphenicol [periplasm] | several | - | - | -
CHOLATEtex: Cholate diffusion extracellular to periplasm | Cholate [extracellular space] <=> Cholate [periplasm] | several | - | - | -
BIACt1pp: Bile acid transport, cholate, periplasmatic | Cholate [periplasm] + H+ [periplasm] <=> Cholate [cytosol] + H+ [cytosol] | several | - | - | -
CHOLtex: Choline diffusion extracellular to periplasm | Choline [extracellular space] <=> Choline [periplasm] | several | - | - | -
CHLt2rpp: choline transport via proton symport, reversible, periplasmatic | Choline [periplasm] + H+ [periplasm] <=> Choline [cytosol] + H+ [cytosol] | several | - | - | -
CITtex: Citrate diffusion extracellular to periplasm | Citrate [extracellular space] <=> Citrate [periplasm] | several | - | - | -
CITt7pp: Citrate transport via succinate antiport, periplasmatic | Citrate [periplasm] + Succinate [cytosol] <=> Citrate [cytosol] + Succinate [periplasm] | several | - | - | -
SUCCt2_2pp: succinate transport via proton symport (2 H), periplasmatic | 2 H+ [periplasm] + Succinate [periplasm] => 2 H+ [cytosol] + Succinate [cytosol] | several | - | - | -
SUCCtpp: Succinate transport via diffusion, periplasmatic | Succinate [cytosol] <=> Succinate [periplasm] | several | - | - | -
SUCCt2_3pp: Succintate transport via proton symport (3 H), periplasmatic | 3 H+ [periplasm] + Succinate [periplasm] => 3 H+ [cytosol] + Succinate [cytosol] | several | - | - | -
SUCCtex: Succinate diffusion extracellular to periplasm | Succinate [extracellular space] <=> Succinate [periplasm] | several | - | - | -
FEDCabcpp: iron (III) dicitrate transport via ABC system, periplasmatic | ATP [cytosol] + 2 Citrate [periplasm] + Fe3+ [periplasm] + H2O [cytosol] => ADP [cytosol] + 2 Citrate [cytosol] + Fe3+ [cytosol] + H+ [cytosol] + phosphate [cytosol] | several | - | - | -
CLCXB_C_GLCtex: Carboxycelecoxib Glucuronide diffusion extracellular to periplasm | Carboxycelecoxib Glucuronide [extracellular space] <=> Carboxycelecoxib Glucuronide [periplasm] | several | - | - | -
CLCXB_C_GLCt2pp: Glucuronate transport in via proton symport Carboxycelecoxib Glucuronide, periplasmatic | Carboxycelecoxib Glucuronide [periplasm] + H+ [periplasm] => Carboxycelecoxib Glucuronide [cytosol] + H+ [cytosol] | several | - | - | -
CLCXB_Ctepp: beta-glucuronidase reaction product export Carboxycelecoxib, periplasmatic | Carboxycelecoxib [cytosol] => Carboxycelecoxib [periplasm] | several | - | - | -
CLCXB_Ctex: Carboxycelecoxib diffusion extracellular to periplasm | Carboxycelecoxib [extracellular space] <=> Carboxycelecoxib [periplasm] | several | - | - | -
CLCXB_GLCtex: Celecoxib Glucuronide diffusion extracellular to periplasm | Celecoxib Glucuronide [extracellular space] <=> Celecoxib Glucuronide [periplasm] | several | - | - | -
CLCXB_GLCt2pp: Glucuronate transport in via proton symport Celecoxib Glucuronide, periplasmatic | Celecoxib Glucuronide [periplasm] + H+ [periplasm] => Celecoxib Glucuronide [cytosol] + H+ [cytosol] | several | - | - | -
CLCXBtepp: beta-glucuronidase reaction product export Celecoxib, periplasmatic | Celecoxib [cytosol] => Celecoxib [periplasm] | several | - | - | -
CLCXBtex: Celecoxib diffusion extracellular to periplasm | Celecoxib [extracellular space] <=> Celecoxib [periplasm] | several | - | - | -
CLOBI_Ctepp: beta-glucuronidase reaction product export Clopidogrel Carboxylic Acid, periplasmatic | Clopidogrel Carboxylic Acid [cytosol] => Clopidogrel Carboxylic Acid [periplasm] | several | - | - | -
CLOBI_Ctex: Clopidogrel Carboxylic Acid diffusion extracellular to periplasm | Clopidogrel Carboxylic Acid [extracellular space] <=> Clopidogrel Carboxylic Acid [periplasm] | several | - | - | -
CLOBI_GLCtex: Clopidogrel Acyl-Beta-D-Glucuronide diffusion extracellular to periplasm | Clopidogrel Acyl-Beta-D-Glucuronide [extracellular space] <=> Clopidogrel Acyl-Beta-D-Glucuronide [periplasm] | several | - | - | -
CLOBI_GLCt2pp: Glucuronate transport in via proton symport Clopidogrel Acyl-Beta-D-Glucuronide, periplasmatic | Clopidogrel Acyl-Beta-D-Glucuronide [periplasm] + H+ [periplasm] => Clopidogrel Acyl-Beta-D-Glucuronide [cytosol] + H+ [cytosol] | several | - | - | -
CLtex: Chloride diffusion extracellular to periplasm | Chloride [extracellular space] <=> Chloride [periplasm] | several | - | - | -
r2137pp: Major Facilitator(MFS) TCDB:2.A.1.14.6, periplasmatic | Chloride [periplasm] <=> Chloride [cytosol] | several | - | - | -
CO2tex: carbon dioxide diffusion extracellular to periplasm | CO2 [extracellular space] <=> CO2 [periplasm] | several | - | - | -
CO2tpp: CO2 Transporter via Diffusion, periplasmatic | CO2 [periplasm] <=> CO2 [cytosol] | several | - | - | -
COBALT2tex: Co2+ diffusion extracellular to periplasm | Co2+ [extracellular space] <=> Co2+ [periplasm] | several | - | - | -
COBALTt5pp: cobalt transport in/out via permease (no H+), periplasmatic | Co2+ [cytosol] <=> Co2+ [periplasm] | several | - | - | -
CRNtex: L-Carnitine diffusion extracellular to periplasm | L-Carnitine [extracellular space] <=> L-Carnitine [periplasm] | several | - | - | -
CRNt7pp: Carnitine/butyrobetaine antiporter, periplasmatic | L-Carnitine [periplasm] + gamma-butyrobetaine [cytosol] <=> L-Carnitine [cytosol] + gamma-butyrobetaine [periplasm] | several | - | - | -
GBBTNtex: gamma-butyrobetaine diffusion extracellular to periplasm | gamma-butyrobetaine [extracellular space] <=> gamma-butyrobetaine [periplasm] | several | - | - | -
CRVSM1tepp: beta-glucuronidase reaction product export cerivastatin-M1, periplasmatic | cerivastatin-M1 [cytosol] => cerivastatin-M1 [periplasm] | several | - | - | -
CRVSM1tex: cerivastatin-M1 diffusion extracellular to periplasm | cerivastatin-M1 [extracellular space] <=> cerivastatin-M1 [periplasm] | several | - | - | -
CRVSM23tepp: beta-glucuronidase reaction product export cerivastatin-M23, periplasmatic | cerivastatin-M23 [cytosol] => cerivastatin-M23 [periplasm] | several | - | - | -
CRVSM23tex: cerivastatin-M23 diffusion extracellular to periplasm | cerivastatin-M23 [extracellular space] <=> cerivastatin-M23 [periplasm] | several | - | - | -
CSNtex: cytosine diffusion extracellular to periplasm | cytosine [extracellular space] <=> cytosine [periplasm] | several | - | - | -
CSNt2pp: cytosine transport in via proton symport, periplasmatic | cytosine [periplasm] + H+ [periplasm] => cytosine [cytosol] + H+ [cytosol] | several | - | - | -
CTBTtex: crotonobetaine diffusion extracellular to periplasm | crotonobetaine [extracellular space] <=> crotonobetaine [periplasm] | several | - | - | -
CTBTtpp: Crotonobetaine transport, periplasmatic | crotonobetaine [cytosol] => crotonobetaine [periplasm] | several | - | - | -
CU2tex: Cu2+ diffusion extracellular to periplasm | Cu2+ [extracellular space] <=> Cu2+ [periplasm] | several | - | - | -
Cuabcpp: Copper transport via ABC system, periplasmatic | ATP [cytosol] + Cu2+ [periplasm] + H2O [cytosol] => ADP [cytosol] + Cu2+ [cytosol] + H+ [cytosol] + phosphate [cytosol] | several | - | - | -